output_orthofinder_from_IAI1 (PaulineGHG/aucomana): anaerobic energy metabolism (invertebrates, cytosol)
Organism: an organism or community that the file does not name
4 reactions and 7 genes.

1. alanine racemase 2, PLP-binding (ALARACECAT-RXN)
   L-alanine ⇌ D-alanine  (cytosol)
   Genes: (UTI89_C4626) or (UTI89_C1376)

2. aspartate aminotransferase, PLP-dependent (ASPAMINOTRANS-RXN)
   L-aspartate + 2-oxoglutarate ⇌ oxaloacetate + L-glutamate  (cytosol)
   Genes: UTI89_C1000

3. malate dehydrogenase, (decarboxylating, NAD-requiring) (malic enzyme) (MALATE-DEH-RXN)
   (S)-malate + NAD+ ⇌ oxaloacetate + NADH + H+  (cytosol)
   Genes: (UTI89_C3667) or (UTI89_C1697)

4. pyruvate kinase I (PEPDEPHOS-RXN)
   phosphoenolpyruvate + ADP + H+ → pyruvate + ATP  (cytosol)
   Genes: (UTI89_C1868) or (UTI89_C2058)